Cardiolipin Biosynthesis CL(15:0/18:0/18:2(9Z,11Z)/21:0) (SMP0662293)

Organism: Rattus norvegicus
Category: Metabolite Pathway / Metabolic
Propagated by homology from SMP0221777

Summary:
Cardiolipin (CL) is an important component of the inner mitochondrial membrane where it constitutes about 20% of the total lipid composition. It is essential for the optimal function of numerous enzymes that are involved in mitochondrial energy metabolism (Wikipedia). Cardiolipin biosynthesis occurs mainly in the mitochondria, but there also exists an alternative synthesis route for CDP-diacylglycerol that takes place in the endoplasmic reticulum. This second route may supplement this pathway. All membrane-localized enzymes are coloured dark green in the image. First, dihydroxyacetone phosphate (or glycerone phosphate) from glycolysis is used by the cytosolic enzyme glycerol-3-phosphate dehydrogenase [NAD(+)] to synthesize sn-glycerol 3-phosphate. Second, the mitochondrial outer membrane enzyme glycerol-3-phosphate acyltransferase esterifies an acyl-group to the sn-1 position of sn-glycerol 3-phosphate to form 1-acyl-sn-glycerol 3-phosphate (lysophosphatidic acid or LPA). Third, the enzyme 1-acyl-sn-glycerol-3-phosphate acyltransferase converts LPA into phosphatidic acid (PA or 1,2-diacyl-sn-glycerol 3-phosphate) by esterifying an acyl-group to the sn-2 position of the glycerol backbone. PA is then transferred to the inner mitochondrial membrane to continue cardiolipin synthesis. Fourth, magnesium-dependent phosphatidate cytidylyltransferase catalyzes the conversion of PA into CDP-diacylglycerol. Fifth, CDP-diacylglycerol--glycerol-3-phosphate 3-phosphatidyltransferase synthesizes phosphatidylglycerophosphate (PGP). Sixth, phosphatidylglycerophosphatase and protein-tyrosine phosphatase dephosphorylates PGP to form phosphatidylglycerol (PG). Last, cardiolipin synthase catalyzes the synthesis of cardiolipin by transferring a phosphatidyl group from a second CDP-diacylglycerol to PG. It requires a divalent metal cation cofactor.

References:
PMID 15057822, PMID 22673903, PMID 15489334, PMID 15632090